NAD/NADP Cofactor Biosynthesis in an organism or community that the file does not name
Subsystem of 2015_09_22_model (marichards/methanococcus), a genome-scale metabolic model of an organism or community that the file does not name. It holds 9 reactions and 6 genes.

1. quinolinate synthase, EC 2.5.1.72
   Iminoaspartate + Glycerone-phosphate => H+ + 2 H2O + Phosphate + Quinolinate  (cytosol)
   Genes: mmp1242
   KEGG R04292

2. Nicotinate-nucleotide:pyrophosphate phosphoribosyltransferase, EC 2.4.2.19
   2 H+ + Quinolinate + PRPP => CO2 + PPi + Nicotinate ribonucleotide  (cytosol)
   Genes: mmp0877
   KEGG R03348

3. ATP:nicotinamide-nucleotide adenylyltransferase, EC 2.7.7.1, 2.7.7.18
   ATP + Nicotinate ribonucleotide => PPi + Deamido-NAD  (cytosol)
   KEGG R03005

4. Deamino-NAD+:ammonia ligase (AMP-forming), EC 6.3.1.5
   ATP + NH3 + Deamido-NAD => NAD + PPi + AMP  (cytosol)
   Genes: mmp1349
   KEGG R00189

5. NAD kinase (dTTP), EC 2.7.1.23
   NAD + TTP <=> NADP + dTDP  (cytosol)
   Genes: mmp1489

6. ADPribose ribophosphohydrolase, EC 3.6.1.13
   H2O + ADPribose => ribose-5-phosphate + AMP  (cytosol)
   Genes: mmp0339

7. ATP:nicotinamide-nucleotide adenylyltransferase, EC 2.7.7.1, 2.7.7.18
   ATP + Nicotinamide ribonucleotide <=> NAD + PPi  (cytosol)
   Genes: mmp1578
   KEGG R00137

8. ATP:NAD+ 2'-phosphotransferase, EC 2.7.1.23
   NAD + ATP <=> NADP + ADP  (cytosol)
   Genes: mmp1489
   KEGG R00104

9. Nicotinate D-ribonucleotide:pyrophosphate phosphoribosyltransferase, EC 2.4.2.11
   H+ + Niacin + PRPP => PPi + Nicotinate ribonucleotide  (cytosol)
   KEGG R01724